SRR9219980.asm1 (Gibbons-Lab/2021_microbiome_course_data), a genome-scale metabolic model of an organism or community that the file does not name: subsystems with one or two reactions
The model file names no subsystems; reactions are grouped by the subsystem or pathway that their identifiers have in BiGG, VMH, KEGG or MetaCyc, so a group may be only a fragment of its pathway.

Alternate Carbon
1. 1,3-propanediol dehydrogenase (13PPDH2_1)
   H+ + L-Lactaldehyde + NADPH <-> 1,3-Propanediol + NADP+  (cytosol)
   Genes: k141_239_33

Glycolysis
1. Dehydrogluconokinase (2DHGLCK), EC 2.7.1.13
   2-Dehydro-D-gluconate + ATP + 2 H+ -> 6-Phospho-2-dehydro-D-gluconate + ADP  (cytosol)
   Genes: k141_244_4
2. Phosphogluconate 2 dehydrogenase (PGLCNDH), EC 1.1.1.43
   6-Phospho-2-dehydro-D-gluconate + NADPH <-> 6-Phospho-D-gluconate + 2 H+ + NADP+  (cytosol)
   Genes: k141_209_99

Pantothenate and CoA biosynthesis
1. 2-dehydropantoate formaldehyde-lyase (3-methyl-2-oxobutanoate-forming) (2DHPFALDL), EC 2.1.2.11, 4.1.2.12
   2-Dehydropantoate <-> 3-Methyl-2-oxobutanoate + Formaldehyde  (cytosol)
   Genes: k141_225_23
2. Pantoate---beta-alanine ligase (PBAL), EC 6.3.2.1
   Beta-Alanine + ATP + (R)-Pantoate -> AMP + H+ + (R)-Pantothenate + Diphosphate  (cytosol)
   Genes: k141_225_22

Ubiquinone and other terpenoid-quinone biosynthesis
1. 2 succinyl 6 hydroxy 2 4 cyclohexadiene 1 carboxylate synthase (2S6HCCi), EC 2.2.1.9, 2.5.1.64, 4.1.1.71, 4.1.3.-, 4.2.99.20
   2-Oxoglutarate + H+ + Isochorismate <-> 2-Succinyl-6-hydroxy-2,4-cyclohexadiene-1-carboxylate + CO2 + Pyruvate  (cytosol)
2. R05611 (OPP)
   All-trans-Heptaprenyl diphosphate + Isopentenyl diphosphate -> All-trans-Octaprenyl diphosphate + Diphosphate  (cytosol)

Benzoate degradation
1. 3-oxoadipyl-CoA thiolase (3OXCOAT), EC 2.3.1.16, 2.3.1.174
   CoA + 3-Oxoadipyl-CoA -> Acetyl-CoA + Succinyl-CoA  (cytosol)
   Genes: k141_36_39
2. 4 carboxymuconolactone decarboxylase (CMLDC), EC 4.1.1.44
   4-Carboxymuconolactone + H+ -> 5-Oxo-4,5-dihydrofuran-2-acetate + CO2  (cytosol)
   Genes: k141_240_13 or k141_54_65

Urea cycle and metabolism of amino groups
1. 4-Aminobutyraldehyde:NAD+ oxidoreductase (4ABUTD), EC 1.2.1.3
   4-Aminobutanal + H2O + NADP+ <-> 4-Aminobutanoate + 2 H+ + NADPH  (cytosol)
   Genes: k141_137_39 or k141_137_41 or k141_33_98

Aromatic Acid Breakdown
1. Aldehyde dehydrogenase  4 hydroxyphenylacetaldehyde  NAD (4HALDD), EC 1.2.1.53
   4-Hydroxyphenylacetaldehyde + H2O + NAD+ <-> 4-Hydroxyphenylacetate + 2 H+ + NADH  (cytosol)
   Genes: k141_166_4 or k141_228_64
2. OPET decarboxylase (OPETDC)
   5-Carboxy-2-oxohept-3-enedioate + H+ -> 2-Hydroxyhepta-2-4-dienedioate + CO2  (cytosol)
   Genes: k141_209_83

PHB byosynthesis
1. Acetoacetyl CoA reductase (AACOAR_syn), EC 1.1.1.36
   Acetoacetyl-CoA + H+ + NADPH <-> (R)-3-Hydroxybutyryl-CoA + NADP+  (cytosol)
   Genes: k141_104_23

Aminosugars metabolism
1. Phosphoacetylglucosamine mutase (ACGAMPM), EC 5.4.2.3
   N-Acetyl-D-glucosamine 6-phosphate <-> N-Acetyl-D-glucosamine 1-phosphate  (cytosol)
   Genes: k141_93_42

Alternate Carbon, Butanediol Metabolism
1. Acetoin dehydrogenase (ACTD2)
   R Acetoin + CoA + NAD+ -> Acetaldehyde + Acetyl-CoA + H+ + NADH  (cytosol)
   Genes: k141_4_25

Vitamins & Cofactor Biosynthesis
1. MNXR85327 (ADOCBIAH), EC 3.5.1.90
   Adenosyl cobinamide + H2O <-> Adenosyl-cobyric acid + 1-Aminopropan-2-ol  (cytosol)
   Genes: k141_60_23

aminophosphonate metabolism
1. 2 aminoethylphosphonate pyruvate transaminase (AEPPYRTA), EC 2.6.1.37
   2-Aminoethylphosphonate + Pyruvate -> Phosphonoacetaldehyde + L-Alanine + H+  (cytosol)
   Genes: k141_133_5
2. Phosphonoacetaldehyde hydrolase (PALDH), EC 3.11.1.1
   Phosphonoacetaldehyde + H2O -> Acetaldehyde + Phosphate  (cytosol)
   Genes: k141_133_5

Phosphonate and phosphinate metabolism
1. 2 aminoethylphosphonate pyruvate transaminase (AEPTA)
   2-Aminoethylphosphonate + Pyruvate <-> L-Alanine + Phosphonoacetaldehyde + H+  (cytosol)
   Genes: k141_133_5
2. Phosphonoacetaldehyde hydrolase (PALDP)
   H2O + Phosphonoacetaldehyde -> Acetaldehyde + Phosphate  (cytosol)

Coenzymes and prosthetic groups
1. 4 amino 5 hydroxymethyl 2 methylpyrimidine synthetase (AHMMPS_1)
   5-amino-1-(5-phospho-D-ribosyl)imidazole + H2O -> 4-Amino-5-hydroxymethyl-2-methylpyrimidine + Glycolaldehyde + 0.5 O2 + Phosphate  (cytosol)
   Genes: k141_105_9 or k141_110_32 or k141_86_164

Amino acid metabolism: Cysteine and Methionine metabolism
1. O-aceytlhomoserine thiol lyase (AHSERL2_1)
   O Acetyl L homoserine + Hydrogen sulfide -> Acetate + L-Homocysteine + H+  (cytosol)
   Genes: k141_231_6

IMP Biosynthesis
1. Phosphoribosylaminoimidazole carboxylase (AIRCr), EC 4.1.1.21
   5-amino-1-(5-phospho-D-ribosyl)imidazole + CO2 <-> 5-amino-1-(5-phospho-D-ribosyl)imidazole-4-carboxylate + H+  (cytosol)
   Genes: k141_162_42

1 2 Propanediol Catabolism
1. Alcohol dehydrogenase Propanal (ALCD3ir), EC 1.1.1.1, 1.1.1.2, 1.1.1.202, 1.1.1.21, 1.1.1.51
   H+ + NADH + Propanal <-> NAD+ + 1-Propanol  (cytosol)
   Genes: k141_177_28 or k141_226_20
2. Methylmalonate-semialdehyde dehydrogenase (propanol) (MMSAD2), EC 1.2.1.87
   CoA + NAD+ + Propanal -> H+ + NADH + Propanoyl-CoA  (cytosol)
   Genes: k141_177_20

Ubiquinone Biosynthesis
1. S-adenosylmethione:2-demthylmenaquinone methyltransferase (menaquinone 8) (AMMQT8)
   2-Demethylmenaquinone 8 + S-Adenosyl-L-methionine + H+ -> S-Adenosyl-L-homocysteine + Menaquinol 8  (cytosol)
   Genes: k141_188_51

beta-Alanine metabolism
1. Nalpha-(beta-alanyl)-L-histidine hydrolase IR (NBAHH_ir)
   L-Carnosine + H2O -> Beta-Alanine + L-Histidine  (cytosol)
   Genes: k141_228_2
2. B alanine pyruvate aminotransferase (APATr), EC 2.6.1.18
   Beta-Alanine + Pyruvate <-> L-Alanine + Malonate semialdehyde  (cytosol)
   Genes: k141_4_16

Cofactor and Prosthetic Group Biosynthesis, Pantothenate and CoA Biosynthesis
1. ATP:pantetheine-4'-phosphate adenylyltransferase (APPAT), EC 2.7.7.3
   ATP + H+ + Pantetheine 4'-phosphate -> Dephospho-CoA + Diphosphate  (cytosol)
   Genes: k141_196_41

Urea cycle/amino group metabolism
1. Arginase (ARGN), EC 3.5.3.1
   L-Arginine + H2O -> Ornithine + Urea  (cytosol)
   Genes: k141_228_53

ARG transport
1. Arginine/ornithine antiporter (ARGORNt7)
   L-Arginine [extracellular space] + Ornithine [cytosol] <-> L-Arginine [cytosol] + Ornithine [extracellular space]
   Genes: k141_84_4

Cell Envelope Biosynthesis, Cellulose Metabolism
1. Beta glucosidase  periplasmic (BGLApp)
   Cellobiose + H2O -> 2 D-Glucose  (periplasm)
   Genes: k141_209_65

Alternate Carbon and Nitrogen source, Nucleotide Metabolism
1. Beta ureidopropionase (BUP)
   3-Ureidoisobutyrate + H2O + 2 H+ -> L-3-Amino-isobutanoate + CO2 + Ammonium  (cytosol)
   Genes: k141_4_8

ROS Detoxification
1. Catalase (CAT), EC 1.11.1.21, 1.11.1.6
   2 Hydrogen peroxide -> 2 H2O + O2  (cytosol)
   Genes: k141_175_64
2. Superoxide dismutase (SPODM), EC 1.15.1.1
   2 H+ + 2 Superoxide anion -> Hydrogen peroxide + O2  (cytosol)
   Genes: k141_127_18 or k141_4_97

Other function
1. Choline dehydrogenase  FAD dependent (CHOLD2), EC 1.1.99.1
   Choline + FAD -> Betaine aldehyde + FADH2  (cytosol)
   Genes: k141_226_20

Carbon metabolism
1. MNXR26399 (COCO2)
   Carbon monoxide + 2 Oxidized ferredoxin + H2O <-> CO2 + 2 Reduced ferredoxin + 2 H+  (cytosol)
   Genes: k141_249_48 and k141_29_20

Aromatic Compounds Degradation, Phenylacetyl CoA Catabolom
1. Cytochrome c reductase  pqq dependent (CYO4pp)
   2 Ferricytochrome c C42H52FeN8O6S2 [cytosol] + Reduced pyrroloquinoline-quinone [periplasm] -> 2 Ferrocytochrome c C42H53FeN8O6S2 [cytosol] + Pyrroloquinoline-quinone [periplasm]
2. Phenethylamine pqq  oxidoreductase  deaminating (PEAMNO2pp)
   H2O + Phenethylamine + Pyrroloquinoline-quinone -> Ammonium + Phenylacetaldehyde + Reduced pyrroloquinoline-quinone  (periplasm)
   Genes: k141_194_13

Alternate Carbon and Nitrogen source, Ectoine Metabolism
1. DABA aminotransferase (DABAAT2)
   L-2,4-Diaminobutanoate + 2-Oxoglutarate + H+ <-> L-Aspartate 4-semialdehyde + L-Glutamate  (cytosol)
   Genes: k141_4_16

One carbon pool by folate
1. Dihydrofolate reductase (NAD+) (DHFR2i), EC 1.5.1.3
   7,8-Dihydrofolate + H+ + NADH -> NAD+ + 5,6,7,8-Tetrahydrofolate  (cytosol)
   Genes: k141_209_85
2. FGFT_1
   N1-(5-Phospho-D-ribosyl)glycinamide + H2O + 5,10-Methenyltetrahydrofolate -> N2-Formyl-N1-(5-phospho-D-ribosyl)glycinamide + 2 H+ + 5,6,7,8-Tetrahydrofolate  (cytosol)
   Genes: k141_162_46

Pyrimidine Biosynthesis
1. Dihydoorotic acid dehydrogenase (DHORD_NAD), EC 1.3.1.14
   NADH + Orotate + H+ -> (S)-Dihydroorotate + NAD+  (cytosol)
   Genes: k141_108_45

Alternate Carbon, Ascorbate and Aldarate Metabolism
1. 2 5 diketo D gluconate reductase (DKGLCNR3)
   2,5-diketo-D-gluconate + H+ + NADPH -> 2-Dehydro-D-gluconate + NADP+  (cytosol)
   Genes: k141_176_33
2. Glucoronate dehydrogenase (GLCURDH)
   D-Glucuronate + H2O + NAD+ <-> D-Glucarate + 2 H+ + NADH  (cytosol)

Methionine Salvage
1. Enolase-phosphatase E1 (ENOPH), EC 3.1.3.77
   2,3-diketo-5-methylthio-1-phosphopentane + H2O -> 1,2-Dihydroxy-5-(methylthio)pent-1-en-3-one + Phosphate  (cytosol)

Energy Metabolism
1. Menaquinone:FAD oxidoreductase (FADMQOR)
   FADH2 + Menaquinone 8 -> FAD + Menaquinol 8  (cytosol)
   Genes: k141_51_14 or (k141_203_16 and k141_51_14) or (k141_203_17 and k141_9_1) or (k141_51_14 and k141_9_1)
2. Hydrogenase (menaquinone8: 2 protons) (HYD2)
   Hydrogen [cytosol] + 2 H+ [cytosol] + Menaquinone 8 [cytosol] -> 2 H+ [extracellular space] + Menaquinol 8 [cytosol]
   Genes: k141_188_10 and k141_188_12 and k141_188_13 and k141_188_6 and k141_188_7 and k141_188_91

Methane metabolism
1. Formate dehydrogenase (FDH), EC 1.2.1.2
   Formate + NAD+ -> CO2 + NADH  (cytosol)
   Genes: k141_187_37 or k141_226_100 or k141_226_101 or k141_226_97 or k141_4_6 or (k141_177_85 and k141_226_97) or (k141_226_100 and k141_226_97)

Cholesterol metabolism
1. Farnesyltranstransferase (FRTT), EC 2.5.1.29
   Farnesyl diphosphate + Isopentenyl diphosphate -> Geranylgeranyl diphosphate + Diphosphate  (cytosol)
   Genes: k141_154_41 or k141_172_54 or k141_188_45 or k141_40_121

Putative Transporters
1. D-glucarate transport via proton symport, reversible (GLCRt2r)
   D-Glucarate [extracellular space] + H+ [extracellular space] -> D-Glucarate [cytosol] + H+ [cytosol]
   Genes: k141_105_39

Glucan Metabolism
1. Glucan hydrolysis by beta-1,4- and beta-1,3 glucosidase (GLS)
   Beta-1,3/1,4-glucan (Barley, n=4, Glc beta1->3,4 Glc) + 3 H2O -> 4 D-Glucose  (cytosol)
   Genes: k141_204_34 or k141_209_65 or k141_84_10
2. Glucan hydrolysis by beta-1,4- and beta-1,3 glucosidase (GLS2)
   Beta-1,3/1,4-glucan (Barley, n=6, Glc beta1->3,4 Glc) + 5 H2O -> 6 D-Glucose  (cytosol)
   Genes: k141_204_34 or k141_209_65 or k141_84_10

Calvin cycle/Pentose phosphate pathway
1. Glyoxalase I; Ni-dependent (GLYOX_1), EC 4.4.1.5
   (R)-S-Lactoylglutathione <-> Reduced glutathione + Methylglyoxal  (cytosol)
   Genes: k141_4_54

Glutathione metabolism
1. Glutathione peroxidase (GTHPe), EC 1.11.1.9
   2 Reduced glutathione + Hydrogen peroxide -> Oxidized glutathione + 2 H2O  (extracellular space)
   Genes: k141_71_6
2. Glutathione peridoxase (GTHPi), EC 1.11.1.9
   2 Reduced glutathione + Hydrogen peroxide -> Oxidized glutathione + 2 H2O  (cytosol)
   Genes: k141_218_19 or k141_258_92 or k141_36_17 or k141_71_6

Hydrogen production
1. Bidirectional [NiFe] Hydrogenase (H2ASE_syn), EC 1.12.1.3, 1.12.1.5
   H+ + NADPH <-> Hydrogen + NADP+  (cytosol)
   Genes: k141_177_85 and k141_226_117

Phenylacetyl-CoA pathway
1. 3-hydroxyadipyl-CoA dehydrogenase (HADPCOADH)
   (3S)-3-Hydroxyadipyl-CoA -> Hydrogen + 3-Oxoadipyl-CoA  (cytosol)
   Genes: k141_35_2

Nitrite metabolism
1. Hydroxylamine reductase (HAMR), EC 1.7.1.10, 1.7.99.1
   2 H+ + Hydroxylamine + NADH <-> H2O + NAD+ + Ammonium  (cytosol)
   Genes: k141_172_169 or k141_188_5

Teichoic acid biosynthesis
1. Trans-hexaprenyltranstransferase (HEXTT), EC 2.5.1.-
   All trans Hexaprenyl diphosphate + Isopentenyl diphosphate -> All-trans-Heptaprenyl diphosphate + Diphosphate  (cytosol)
   Genes: k141_188_45

Tyrosine metabolism
1. 2-hydroxyhepta-2,4-diene-1,7-dioate isomerase (HHDDI)
   2-Hydroxyhepta-2-4-dienedioate <-> 2-Oxohept-3-ene-1,7-dioate  (cytosol)
   Genes: k141_209_83
2. 2-oxo-hept-3-ene-1,7-dioate hydratase (OHEDH), EC 4.2.1.-
   2-Oxohept-3-ene-1,7-dioate + H2O -> 2,4-Dihydroxyhept-2-enedioate  (cytosol)

Sulfite metabolism
1. 3-Mercaptopyruvate:Cyanide Sulfurtransferase (HMR_6515)
   Mercaptopyruvate + Sulfite -> Pyruvate + Thiosulfate  (cytosol)

Fatty acid elongation
1. B-ketoacyl synthetase (palmitate, n-C16:0) (KAS8), EC 2.3.1.41, 2.3.1.85
   Acetyl-CoA + 20 H+ + 7 Malonyl CoA + 14 NADPH -> 7 CO2 + 8 CoA + 6 H2O + Hexadecanoate (n-C16:0) + 14 NADP+  (cytosol)
   Genes: (k141_153_28 and k141_153_32) or (k141_153_26 and k141_153_29 and k141_153_30 and k141_84_51) or (k141_153_26 and k141_153_29 and k141_153_30 and k141_153_32 and k141_84_51 and k141_86_50)

Laminarine Metabolism
1. Laminaribiase (LMN2)
   H2O + Laminaribiose -> 2 D-Glucose  (cytosol)
   Genes: k141_209_65 or k141_84_10

Membrane Metabolism
1. MCBTS3
   ATP + (R)-3-Hydroxybutanoate + 2 L-Lysine + 2 NADP+ + 3.5 O2 + Octanoyl-CoA (n-C8:0CoA) + Salicylate + L-Serine -> ADP + Carboxymycobactin T (R=8 carbon, final carbon is carboxyl group) + CO2 + CoA + 5 H2O + 2 H+ + 2 NADPH + Phosphate  (cytosol)
   Genes: k141_67_50

Photosynthesis
1. Mehler reaction (MEHLER), EC 1.6.3.2
   H+ + NADPH + 0.5 O2 -> H2O + NADP+  (cytosol)
   Genes: k141_188_1 and k141_188_3

Inositol phosphate metabolism
1. Myo Inositol 1 phosphate synthase (MI1PS), EC 5.5.1.4
   D-Glucose 6-phosphate -> 1D-myo-Inositol 1-phosphate  (cytosol)
   Genes: k141_18_9

Propanoate metabolism
1. (S)-Methylmalonate semialdehyde:NAD+ oxidoreductase (CoA-propanoylating) (MMTSAO), EC 1.2.1.27
   CoA + (S)-Methylmalonate semialdehyde + NAD+ -> CO2 + NADH + Propanoyl-CoA  (cytosol)

Mannitol Metabolism
1. Mannitol dehydrogenase (fructose) (MNLDH2), EC 1.1.1.11, 1.1.1.67
   D-Mannitol + NAD+ -> D-Fructose + H+ + NADH  (cytosol)
   Genes: k141_187_11
2. Mannitol dehydrogenase (MNLDHr), EC 1.1.1.255
   D-Mannitol + NAD+ <-> H+ + D-Mannose + NADH  (cytosol)
   Genes: k141_187_11

Cofactor biosynthesis: Folate biosynthesis
1. 5, 10 methylenetetrahydrofolate reductase NADPH (MTHFR3_1), EC 1.5.1.20
   2 H+ + 5,10-Methylenetetrahydrofolate + NADPH -> 5-Methyltetrahydrofolate + NADP+  (cytosol)
   Genes: k141_60_6

Other
1. Ammomnium proton dissociation (NH3c)
   H+ + Ammonia <-> Ammonium  (cytosol)
   Genes: none (spontaneous)

NO3 transport
1. Nitrate transport, extracellular (NO3t)
   Nitrate [extracellular space] <-> Nitrate [cytosol]
   Genes: k141_244_7

Biomass and maintenance functions
1. Nucleoside-triphosphatase (ATP) (NTP1), EC 3.6.1.15, 3.6.1.3, 3.6.1.5, 3.6.1.8, 3.6.3.1, 3.6.3.10, 3.6.3.11, 3.6.3.12, 3.6.3.14, 3.6.3.15, 3.6.3.16, 3.6.3.17, 3.6.3.18, 3.6.3.19, 3.6.3.2, 3.6.3.20, 3.6.3.21, 3.6.3.22, 3.6.3.23, 3.6.3.24, 3.6.3.25, 3.6.3.26, 3.6.3.27, 3.6.3.28, 3.6.3.29, 3.6.3.3, 3.6.3.30, 3.6.3.31, 3.6.3.32, 3.6.3.33, 3.6.3.34, 3.6.3.35, 3.6.3.36, 3.6.3.37, 3.6.3.38, 3.6.3.39, 3.6.3.4, 3.6.3.40, 3.6.3.41, 3.6.3.42, 3.6.3.43, 3.6.3.44, 3.6.3.46, 3.6.3.47, 3.6.3.48, 3.6.3.49, 3.6.3.5, 3.6.3.50, 3.6.3.51, 3.6.3.52, 3.6.3.53, 3.6.3.54, 3.6.3.6, 3.6.3.7, 3.6.3.8, 3.6.3.9, 3.6.4.1, 3.6.4.10, 3.6.4.11, 3.6.4.12, 3.6.4.13, 3.6.4.2, 3.6.4.3, 3.6.4.4, 3.6.4.5, 3.6.4.6, 3.6.4.7, 3.6.4.8, 3.6.4.9
   ATP + H2O -> ADP + H+ + Phosphate  (cytosol)
   Genes: k141_104_66 or k141_196_33 or k141_33_23
2. ATP maintenance requirement (ATPM), EC 3.6.1.15, 3.6.1.3, 3.6.1.5
   ATP + H2O -> ADP + H+ + Phosphate  (cytosol)

ORN transport
1. Ornithine transport via ABC system (ORNabc), EC 3.6.3.21
   ATP [cytosol] + H2O [cytosol] + Ornithine [extracellular space] -> ADP [cytosol] + H+ [cytosol] + Ornithine [cytosol] + Phosphate [cytosol]
   Genes: k141_33_34

Porphyrin and chlorophyll metabolism
1. PC2DHG
   Dihydrosirohydrochlorin + NADP+ -> H+ + NADPH + Sirohydrochlorin  (cytosol)
   Genes: k141_172_58

Gluconeogenesis
1. Pyruvate dehydrogenase (dihydrolipoamide) reversible (PDHbr), EC 2.3.1.12, 2.3.1.168
   S-Acetyldihydrolipoamide + CoA <-> Acetyl-CoA + Dihydrolipoamide  (cytosol)

Vitamin B6 metabolism
1. Pyridoxamine-pyruvic transaminase (PDYXPT_c)
   Pyridoxamine + Pyruvate <-> L-Alanine + Pyridoxal  (cytosol)
2. Pyridoxine:NADP+ 4-oxidoreductase (PYDXOR), EC 1.1.1.65
   H+ + NADPH + Pyridoxal -> NADP+ + Pyridoxine  (cytosol)
   Genes: k141_13_14

Phenylalanine metabolism
1. L-Phenylalanine carboxy-lyase (PHYCBOXL), EC 4.1.1.28, 4.1.1.53
   H+ + L-Phenylalanine -> CO2 + Phenethylamine  (cytosol)
   Genes: k141_106_39
2. Phenethylamine oxidase (PEAMNO), EC 1.4.3.21, 1.4.3.22, 1.4.3.4, 1.4.3.6
   H2O + O2 + Phenethylamine -> Hydrogen peroxide + Ammonium + Phenylacetaldehyde  (cytosol)
   Genes: k141_51_28

Phosphonate and phosphate metabolism
1. PHHL2
   Phosphonoacetaldehyde + H2O + H+ + NAD+ -> NADH + Phosphonoacetate  (cytosol)
   Genes: k141_166_4
2. PHHL
   H2O + Phosphonoacetate <-> Acetate + 3 H+ + Phosphate  (cytosol)

Inorganic polyphosphates metabolism
1. Polyphosphate utilization  GDP dependent (PPK50_B)
   47 GDP + Polyphosphate 50 -> 47 GTP + Inorganic triphosphate  (cytosol)
   Genes: k141_239_31
2. Polyphosphate kinase  PolyP synthesis (PPK50r)
   47 ATP + Inorganic triphosphate <-> 47 ADP + Polyphosphate 50  (cytosol)
   Genes: k141_239_31

CoA Biosynthesis
1. 4'-Phosphopantothenate:L-cysteine ligase (PPNCL3), EC 6.3.2.5
   D-4'-Phosphopantothenate + ATP + L-Cysteine -> N-((R)-4-Phosphopantothenoyl)-L-cysteine + AMP + H+ + Diphosphate  (cytosol)
   Genes: k141_196_24

Translation
1. Pseudouridylate synthase (PSUDS)
   Alpha-D-Ribose 5-phosphate + Uracil -> H2O + Pseudouridine 5 phosphate  (cytosol)
   Genes: k141_228_32 or k141_40_88

Raffinose Metabolism
1. Raffinose hydrolyzing enzyme (RAFH), EC 3.2.1.26
   H2O + Raffinose -> D-Fructose + Melibiose  (cytosol)
   Genes: k141_209_33 or k141_226_27

Alternate Carbon source
1. Raffinose hydrolase (RAFHpp), EC 3.2.1.26
   H2O + Raffinose -> D-Fructose + Melibiose  (periplasm)
   Genes: k141_226_27

Glycogen and sucrose metabolism
1. Sucrose phosphate synthase (SPS), EC 2.4.1.14
   D-Fructose 6-phosphate + UDPglucose -> H+ + Sucrose 6-phosphate + UDP  (cytosol)
   Genes: k141_153_8

Sulfur Cysteine and methionine metabolism
1. Ferredoxin-sulfite reductase (SULR_syn), EC 1.8.7.1
   6 Reduced ferredoxin + 8 H+ + Sulfite -> 6 Oxidized ferredoxin + 3 H2O + Hydrogen sulfide  (cytosol)
   Genes: k141_218_37

Thiamin Biosynthesis
1. THZSN
   L-Cysteine + 1-deoxy-D-xylulose + L-Tyrosine -> 4-Hydroxy-benzyl alcohol + 4-Methyl-5-(2-hydroxyethyl)-thiazole + CO2 + H2O + 2 H+ + Ammonium + Pyruvate  (cytosol)
   Genes: k141_246_24

Aminosugar metabolism
1. UDP-N-acetyl-D-glucosamine 2-epimerase (Hydrolysis) (UAG2EMA), EC 3.2.1.183, 5.1.3.14, 5.1.3.7
   H2O + UDP-N-acetyl-D-glucosamine <-> N-Acetyl-D-mannosamine + H+ + UDP  (cytosol)
   Genes: k141_153_11 or k141_215_18 or k141_226_79 or k141_36_38
2. UDP-N-acetylglucosamine 4-epimerase (UAG4Ei), EC 5.1.3.2, 5.1.3.7
   UDP-N-acetyl-D-glucosamine <-> UDP-N-acetyl-D-galactosamine  (cytosol)
   Genes: k141_106_30 or k141_153_11

Amino sugar and nucleotide sugar metabolism
1. UAGHD
   H+ + NADH + UDP-N-acetyl-3-O-(1-carboxyvinyl)-D-glucosamine -> NAD+ + UDP-N-acetylmuramate  (cytosol)
   Genes: k141_175_43

Peptidoglycan Metabolism
1. UDP-N-acetylglucosamine-N-acetylmuramyl-(pentapeptide)pyrophosphoryl-undecaprenol N-acetylglucosamine transferase (UAGPT2), EC 2.4.1.227
   Undecaprenyl-diphospho-N-acetylmuramoyl-L-alanyl-gamma-D-glutamyl-L-lysyl-D-alanyl-D-alanine + UDP-N-acetyl-D-glucosamine -> H+ + Undecaprenyl-diphospho-N-acetylmuramoyl-(N-acetylglucosamine)-L-alanyl-gamma-D-glutamyl-L-lysyl-D-alanyl-D-alanine + UDP  (cytosol)

UREA CYCLE
1. Urease (UREA), EC 3.5.1.5
   H2O + 2 H+ + Urea -> CO2 + 2 Ammonium  (cytosol)
   Genes: (k141_228_77 and k141_228_78) or (k141_228_73 and k141_228_74 and k141_228_75) or (k141_228_73 and k141_228_75 and k141_228_78) or (k141_228_73 and k141_228_74 and k141_228_75 and k141_228_78) or (k141_228_74 and k141_228_75 and k141_228_76 and k141_228_77 and k141_228_78 and k141_228_79)